One subsystem of B_hansenii (behzadk/ParaGEM), a genome-scale metabolic model of an organism or community that the file does not name: 19 reactions and 32 genes.
The model file names no subsystems; reactions are grouped by the subsystem or pathway that their identifiers have in BiGG, VMH, KEGG or MetaCyc, so a group may be only a fragment of its pathway.

reaction | equation | compartment | EC | gene rule | PMID
Alcohol dehydrogenase (ethanol, NADP) | Ethanol + Nicotinamide adenine dinucleotide phosphate ⇌ Acetaldehyde + H+ + Nicotinamide adenine dinucleotide phosphate - reduced | cytosol | 1.1.1.1, 1.1.1.184, 1.1.1.2 | EEX20639_1 | -
Enolase | D-Glycerate 2-phosphate ⇌ H2O + Phosphoenolpyruvate | cytosol | 4.2.1.11 | EEX22258_1 | -
Pyruvate kinase | ADP + H+ + Phosphoenolpyruvate → ATP + Pyruvate | cytosol | 2.7.1.40 | EEX20678_1 | -
L-lactate dehydrogenase | L-Lactate + Nicotinamide adenine dinucleotide ⇌ H+ + Nicotinamide adenine dinucleotide - reduced + Pyruvate | cytosol | 1.1.1.27 | EEX22610_1 | -
Phosphoglycerate mutase | D-Glycerate 2-phosphate ⇌ 3-Phospho-D-glycerate | cytosol | 5.4.2.12 | EEX21041_1 or EEX22257_1 or EEX22713_1 or EEX23096_1 | -
Phosphoglycerate kinase | 3-Phospho-D-glycerate + ATP ⇌ 3-Phospho-D-glyceroyl phosphate + ADP | cytosol | 2.7.2.3 | EEX20589_1 or EEX22250_1 | -
Glyceraldehyde-3-phosphate dehydrogenase | Glyceraldehyde 3-phosphate + Nicotinamide adenine dinucleotide + Phosphate ⇌ 3-Phospho-D-glyceroyl phosphate + H+ + Nicotinamide adenine dinucleotide - reduced | cytosol | 1.2.1.59 | EEX22249_1 | -
Fructose-bisphosphate aldolase | D-Fructose 1,6-bisphosphate ⇌ Dihydroxyacetone phosphate + Glyceraldehyde 3-phosphate | cytosol | 4.1.2.13 | EEX20595_1 or EEX22111_1 | -
Triose-phosphate isomerase | Dihydroxyacetone phosphate ⇌ Glyceraldehyde 3-phosphate | cytosol | 5.3.1.1 | EEX20589_1 or EEX22251_1 | -
Fructose-bisphosphatase | D-Fructose 1,6-bisphosphate + H2O → D-Fructose 6-phosphate + Phosphate | cytosol | 3.1.3.11 | EEX20426_1 | -
Phosphofructokinase | ATP + D-Fructose 6-phosphate → ADP + D-Fructose 1,6-bisphosphate + H+ | cytosol | 2.7.1.11 | EEX20485_1 or EEX20591_1 or EEX21100_1 or EEX21260_1 | -
Glucose-6-phosphate isomerase | D-Glucose 6-phosphate ⇌ D-Fructose 6-phosphate | cytosol | 5.3.1.9 | EEX22353_1 | -
Glucose-6-phosphate phosphatase | D-Glucose 6-phosphate + H2O → D-Glucose + Phosphate | cytosol | 3.1.3.9 | EEX22134_1 | -
Hexokinase (D-glucose:ATP) | ATP + D-Glucose → ADP + D-Glucose 6-phosphate + H+ | cytosol | 2.7.1.2 | EEX20760_1 or EEX21435_1 or EEX22983_1 | -
1,4-alpha-glucan branching enzyme (glycogen -> bglycogen) | Glycogen → Branching glycogen | cytosol | 2.4.1.18 | EEX21526_1 | -
Glycogen phosphorylase | Branching glycogen + Phosphate → D-Glucose 1-phosphate | cytosol | 2.4.1.1 | EEX20338_1 or EEX21237_1 | -
Glucose-1-phosphate adenylyltransferase | ATP + D-Glucose 1-phosphate + H+ → ADPglucose + Diphosphate | cytosol | 2.7.7.27 | EEX20772_1 or EEX21381_1 or EEX21382_1 | -
Glycogen synthase (ADPGlc) | ADPglucose → ADP + Glycogen + H+ | cytosol | 2.4.1.21 | EEX20575_1 or EEX22230_1 | -
Glycogen phosphorylase | Glycogen + Phosphate → D-Glucose 1-phosphate | cytosol | - | EEX20338_1 or EEX21237_1 or EEX21526_1 | -

Genes: EEX20639_1, EEX22258_1, EEX20595_1, EEX22111_1, EEX20426_1, EEX22134_1, EEX22249_1, EEX21526_1, EEX20338_1, EEX21237_1, EEX20575_1, EEX22230_1, EEX20772_1, EEX21381_1, EEX21382_1, EEX20760_1, EEX21435_1, EEX22983_1, EEX22610_1, EEX20485_1, EEX20591_1, EEX21100_1, EEX21260_1, EEX22353_1, EEX20589_1, EEX22250_1, EEX21041_1, EEX22257_1, EEX22713_1, EEX23096_1, EEX20678_1, EEX22251_1

Subsystem: Glycolysis / Gluconeogenesis